A KEGG organism pathway
Organism: Bradyrhizobium sp. ORS 278 (Prokaryotes > Bacteria > Alphaproteobacteria > Bradyrhizobium)
Derived from the reference map by orthology, which does not show that the pathway is active here.

Reaction sequence 1
1. D-Glucose 1-phosphate => dTDP-glucose. dTTP + D-Glucose 1-phosphate <=> Diphosphate + dTDP-glucose (R02328, EC 2.7.7.24). Catalysed by glucose-1-phosphate thymidylyltransferase: rfbA (BRADO7028), BRADO2073.
2. dTDP-glucose => dTDP-4-oxo-6-deoxy-D-glucose. dTDP-glucose <=> dTDP-4-oxo-6-deoxy-D-glucose + H2O (R06513, EC 4.2.1.46). Catalysed by dTDP-glucose 4,6-dehydratase: BRADO5168, rfbB (BRADO7029).
3. dTDP-4-oxo-6-deoxy-D-glucose <=> dTDP-4-dehydro-beta-L-rhamnose (R06514, EC 5.1.3.13). Catalysed by dTDP-4-dehydrorhamnose 3,5-epimerase: BRADO4830, rfbC (BRADO7027).
4. dTDP-4-dehydro-beta-L-rhamnose => dTDP-L-rhamnose. dTDP-L-rhamnose + NADP+ <=> dTDP-4-dehydro-beta-L-rhamnose + NADPH + H+ (R02777, EC 1.1.1.133). Catalysed by dTDP-4-dehydrorhamnose reductase: rfbD (BRADO7026).

Further reactions
- dTDP-6-deoxy-beta-L-talose <=> dTDP-L-rhamnose (R10279, EC 5.1.3.25). Catalysed by dTDP-L-rhamnose 4-epimerase: BRADO2069.

Name of this pathway: Polyketide sugar unit biosynthesis - Bradyrhizobium sp. ORS 278
KEGG pathway bra00523
Class: Metabolism > Metabolism of terpenoids and polyketides

Modules complete in this genome
- dTDP-L-Rha biosynthesis, Glc-1P => dTDP-L-Rha (M00793)
